agita_genomic (mishakula-group/Dechloromonas_agitata_GSM): 2-methyl-branched fatty acid beta-oxidation
Organism: an organism or community that the file does not name
69 reactions and 10 genes.

reaction | equation | compartment | EC | gene rule | PMID
3-Hydroxypropionyl-CoA hydro-lyase | 3-Hydroxypropanoyl-CoA-c0 <-> H2O-c0 + Acrylyl-CoA-c0 | cytosol | 4.2.1.17 | NZ_KI912532_1_2270378_2272243 | -
3-Hydroxyisopentyl-CoA hydro-lyase | 3-Hydroxyisovaleryl-CoA-c0 <-> H2O-c0 + H+-c0 + Dimethylacryloyl-CoA-c0 | cytosol | 4.2.1.17 | NZ_KI912532_1_2270378_2272243 | -
3-methylcrotonyl-CoA:acetyl-CoA C-acyltransferase | CoA-c0 + 5-Methyl-3-oxo-4-hexenoyl-CoA <-> H+-c0 + Acetyl-CoA-c0 + Dimethylacryloyl-CoA-c0 | cytosol | 2.3.1.16 | NZ_KI912532_1_2268105_2269373 | -
acetyl-CoA:propanoyl-CoA 2-C-acetyltransferase | Acetyl-CoA-c0 + Propionyl-CoA-c0 <-> CoA-c0 + 2-Methylacetoacetyl-CoA-c0 | cytosol | 2.3.1.16 | NZ_KI912532_1_2268105_2269373 | -
(2S,3S)-3-hydroxy-2-methylbutanoyl-CoA:NAD+ oxidoreductase | NAD-c0 + 2-methyl-3-hydroxy-butyryl-CoA-c0 <-> H+-c0 + NADH-c0 + 2-Methylacetoacetyl-CoA-c0 | cytosol | 1.1.1.178 | NZ_KI912532_1_225568_224972 | -
3-hydroxy-2-methylbutyryl-CoA-dehydrogenase | NAD-c0 + 3-Hydroxy-2-methyl-butyryl-CoA <-> 2 H+-c0 + NADH-c0 + 2-Methylacetoacetyl-CoA-c0 | cytosol | 1.1.1.178 | NZ_KI912532_1_225568_224972 | -
Palmitoyl-CoA:oxygen 2-oxidoreductase | H+-c0 + FAD-c0 + Palmitoyl-CoA-c0 -> FADH2-c0 + (2E)-Hexadecenoyl-CoA-c0 | cytosol | 1.3.8.8 | NZ_KI912532_1_2281221_2282990 or NZ_KI912532_1_3351506_3349803 or NZ_KI912532_1_613753_612047 | -
Octanoyl-CoA:oxygen 2-oxidoreductase | H+-c0 + FAD-c0 + Octanoyl-CoA-c0 <-> FADH2-c0 + (2E)-Octenoyl-CoA-c0 | cytosol | 1.3.8.8 | NZ_KI912532_1_2281221_2282990 or NZ_KI912532_1_3351506_3349803 or NZ_KI912532_1_613753_612047 | -
Lauroyl-CoA:(acceptor) 2,3-oxidoreductase | H+-c0 + FAD-c0 + Lauroyl-CoA-c0 <-> FADH2-c0 + (2E)-Dodecenoyl-CoA-c0 | cytosol | 1.3.8.8 | NZ_KI912532_1_2281221_2282990 or NZ_KI912532_1_3351506_3349803 or NZ_KI912532_1_613753_612047 | -
(S)-3-Hydroxydodecanoyl-CoA hydro-lyase | (S)-3-Hydroxydodecanoyl-CoA-c0 <-> H2O-c0 + (2E)-Dodecenoyl-CoA-c0 | cytosol | 4.2.1.17 | NZ_KI912532_1_2270378_2272243 | -
(2S,3S)-3-Hydroxy-2-methylbutanoyl-CoA hydro-liase | 2-methyl-3-hydroxy-butyryl-CoA-c0 <-> H2O-c0 + Tiglyl-CoA-c0 | cytosol | 4.2.1.17 | NZ_KI912532_1_2270378_2272243 | -
2-methyl-branched-chain-acyl-CoA:NAD+ 2-oxidoreductase | H+-c0 + NADH-c0 + Tiglyl-CoA-c0 -> NAD-c0 + 2-Methylbutyryl-CoA-c0 | cytosol | 1.3.8.5, 1.3.1.52 | NZ_KI912532_1_786541_787668 | -
(S)-3-Hydroxybutanoyl-CoA:NAD+ oxidoreductase | NAD-c0 + (S)-3-Hydroxybutyryl-CoA-c0 -> H+-c0 + NADH-c0 + Acetoacetyl-CoA-c0 | cytosol | 1.1.1.35 | NZ_KI912532_1_2270363_2272231 | - Closed in the default model.
Tetradecanoyl-CoA:(acceptor) 2,3-oxidoreductase | H+-c0 + FAD-c0 + Myristoyl-CoA-c0 <-> FADH2-c0 + (2E)-Tetradecenoyl-CoA-c0 | cytosol | 1.3.8.8 | NZ_KI912532_1_2281221_2282990 or NZ_KI912532_1_3351506_3349803 or NZ_KI912532_1_613753_612047 | -
Hexanoyl-CoA:(acceptor) 2,3-oxidoreductase | H+-c0 + FAD-c0 + Hexanoyl-CoA <-> FADH2-c0 + (2E)-Hexenoyl-CoA-c0 | cytosol | 1.3.8.8 | NZ_KI912532_1_2281221_2282990 or NZ_KI912532_1_3351506_3349803 or NZ_KI912532_1_613753_612047 | -
Decanoyl-CoA:(acceptor) 2,3-oxidoreductase | H+-c0 + FAD-c0 + Decanoyl-CoA-c0 <-> FADH2-c0 + (2E)-Decenoyl-CoA-c0 | cytosol | 1.3.8.8 | NZ_KI912532_1_2281221_2282990 or NZ_KI912532_1_3351506_3349803 or NZ_KI912532_1_613753_612047 | -
(S)-Hydroxydecanoyl-CoA hydro-lyase | (S)-Hydroxydecanoyl-CoA-c0 <-> H2O-c0 + (2E)-Decenoyl-CoA-c0 | cytosol | 4.2.1.17 | NZ_KI912532_1_2270378_2272243 | -
(S)-3-Hydroxyisobutyryl-CoA hydro-lyase | H2O-c0 + Methacrylyl-CoA-c0 <-> (S)-3-Hydroxyisobutyryl-CoA-c0 | cytosol | 4.2.1.17 | NZ_KI912532_1_2270378_2272243 | -
(S)-3-Hydroxyhexadecanoyl-CoA hydro-lyase | (S)-3-Hydroxyhexadecanoyl-CoA-c0 <-> H2O-c0 + (2E)-Hexadecenoyl-CoA-c0 | cytosol | 4.2.1.17 | NZ_KI912532_1_2270378_2272243 | -
(S)-3-Hydroxytetradecanoyl-CoA hydro-lyase | (S)-3-Hydroxytetradecanoyl-CoA-c0 <-> H2O-c0 + (2E)-Tetradecenoyl-CoA-c0 | cytosol | 4.2.1.17 | NZ_KI912532_1_2270378_2272243 | -
(S)-Hydroxyoctanoyl-CoA hydro-lyase | (S)-Hydroxyoctanoyl-CoA-c0 <-> H2O-c0 + (2E)-Octenoyl-CoA-c0 | cytosol | 4.2.1.17 | NZ_KI912532_1_2270378_2272243 | -
(S)-Hydroxyhexanoyl-CoA hydro-lyase | (S)-Hydroxyhexanoyl-CoA-c0 <-> H2O-c0 + (2E)-Hexenoyl-CoA-c0 | cytosol | 4.2.1.17 | NZ_KI912532_1_2270378_2272243 | -
cis-2-Methyl-5-isopropylhexa-2,5-dienoyl-CoA hydro-lyase | H2O-c0 + cis-2-Methyl-5-isopropylhexa-2,5-dienoyl-CoA <-> 3-Hydroxy-2,6-dimethyl-5-methylene-heptanoyl-CoA | cytosol | 4.2.1.17 | NZ_KI912532_1_2270378_2272243 | -
trans-2-Methyl-5-isopropylhexa-2,5-dienoyl-CoA hydro-lyase | H2O-c0 + trans-2-Methyl-5-isopropylhexa-2,5-dienoyl-CoA <-> 3-Hydroxy-2,6-dimethyl-5-methylene-heptanoyl-CoA | cytosol | 4.2.1.17 | NZ_KI912532_1_2270378_2272243 | -
(3S)-3-hydroxyacyl-CoA hydro-lyase | H2O-c0 + 5-Carboxy-2-pentenoyl-CoA <-> H+-c0 + (3S)-3-Hydroxyadipyl-CoA-c0 | cytosol | 4.2.1.17 | NZ_KI912532_1_2270378_2272243 | -
(S)-3-Hydroxyhexadecanoyl-CoA:NAD+ oxidoreductase | NAD-c0 + (S)-3-Hydroxyhexadecanoyl-CoA-c0 <-> H+-c0 + NADH-c0 + 3-Oxopalmitoyl-CoA-c0 | cytosol | 1.1.1.35 | NZ_KI912532_1_2270363_2272231 | -
myristoyl-CoA:acetylCoA C-myristoyltransferase | Acetyl-CoA-c0 + Myristoyl-CoA-c0 <-> CoA-c0 + 3-Oxopalmitoyl-CoA-c0 | cytosol | 2.3.1.16 | NZ_KI912532_1_2268105_2269373 | -
Succinyl-CoA:acetyl-CoA C-acyltransferase | CoA-c0 + 3-Oxoadipyl-CoA-c0 -> Acetyl-CoA-c0 + Succinyl-CoA-c0 | cytosol | 2.3.1.16 | NZ_KI912532_1_2268105_2269373 | -
butanoyl-CoA:acetyl-CoA C-butanoyltransferase | Acetyl-CoA-c0 + Butyryl-CoA-c0 <-> CoA-c0 + 3-Oxohexanoyl-CoA-c0 | cytosol | 2.3.1.16 | NZ_KI912532_1_2268105_2269373 | -
(S)-hydroxyhexanoyl-CoA:NAD+ oxidoreductase | NAD-c0 + (S)-Hydroxyhexanoyl-CoA-c0 <-> H+-c0 + NADH-c0 + 3-Oxohexanoyl-CoA-c0 | cytosol | 1.1.1.35 | NZ_KI912532_1_2270363_2272231 | -
(S)-3-hydroxydodecanoyl-CoA:NAD+ oxidoreductase | NAD-c0 + (S)-3-Hydroxydodecanoyl-CoA-c0 <-> H+-c0 + NADH-c0 + 3-Oxododecanoyl-CoA-c0 | cytosol | 1.1.1.35 | NZ_KI912532_1_2270363_2272231 | -
Decanoyl-CoA:acetyl-CoA C-acyltransferase | Acetyl-CoA-c0 + Decanoyl-CoA-c0 <-> CoA-c0 + 3-Oxododecanoyl-CoA-c0 | cytosol | 2.3.1.16 | NZ_KI912532_1_2268105_2269373 | -
Butanoate:CoA ligase (AMP-forming) | ATP-c0 + CoA-c0 + Butyrate -> PPi-c0 + H+-c0 + AMP-c0 + Butyryl-CoA-c0 | cytosol | 6.2.1.3 | NZ_KI912532_1_2278586_2280244 or NZ_KI912532_1_615450_613840 | -
(S)-hydroxydecanoyl-CoA:NAD+ oxidoreductase | NAD-c0 + (S)-Hydroxydecanoyl-CoA-c0 <-> H+-c0 + NADH-c0 + 3-Oxodecanoyl-CoA-c0 | cytosol | 1.1.1.35 | NZ_KI912532_1_2270363_2272231 | -
Octanoyl-CoA:acetyl-CoA C-acyltransferase | Acetyl-CoA-c0 + Octanoyl-CoA-c0 <-> CoA-c0 + 3-Oxodecanoyl-CoA-c0 | cytosol | 2.3.1.16 | NZ_KI912532_1_2268105_2269373 | -
Hexanoyl-CoA:acetyl-CoA C-acyltransferase | Acetyl-CoA-c0 + Hexanoyl-CoA <-> CoA-c0 + 3-Oxooctanoyl-CoA-c0 | cytosol | 2.3.1.16 | NZ_KI912532_1_2268105_2269373 | -
(S)-hydroxyoctanoyl-CoA:NAD+ oxidoreductase | NAD-c0 + (S)-Hydroxyoctanoyl-CoA-c0 <-> H+-c0 + NADH-c0 + 3-Oxooctanoyl-CoA-c0 | cytosol | 1.1.1.35 | NZ_KI912532_1_2270363_2272231 | -
3alpha,7alpha,24-trihydroxy-5beta-cholestanoyl-CoA:NAD+ oxidoreductase | NAD-c0 + 3alpha,7alpha,24-Trihydroxy-5beta-cholestanoyl-CoA <-> H+-c0 + NADH-c0 + 3alpha,7alpha-Dihydroxy-5beta-24-oxocholestanoyl-CoA | cytosol | 1.1.1.35 | NZ_KI912532_1_2270363_2272231 | -
3alpha,7alpha,12alpha,24-tetrahydroxy-5beta-cholestanoyl-CoA:NAD+ oxidoreductase | NAD-c0 + 3alpha,7alpha,12alpha,24-Tetrahydroxy-5beta-cholestanoyl-CoA-c0 <-> H+-c0 + NADH-c0 + 3alpha,7alpha,12alpha-Trihydroxy-5beta-24-oxocholestanoyl-CoA | cytosol | 1.1.1.35 | NZ_KI912532_1_2270363_2272231 | -
3alpha,7alpha,12alpha,24-tetrahydroxy-5beta-cholestanoyl-CoA:NAD+ oxidoreductase | NAD-c0 + (24R,25R)-3alpha,7alpha,12alpha,24-Tetrahydroxy-5beta-cholestan-26- oyl-CoA <-> H+-c0 + NADH-c0 + 3alpha,7alpha,12alpha-Trihydroxy-5beta-24-oxocholestanoyl-CoA | cytosol | 1.1.1.35 | NZ_KI912532_1_2270363_2272231 | -
rxn03796 | CoA-c0 + Benzoyl acetyl-CoA <-> H+-c0 + Acetyl-CoA-c0 + Benzoyl-CoA-c0 | cytosol | 2.3.1.16 | NZ_KI912532_1_2268105_2269373 | -
Acyl-CoA:acetyl-CoA C-acyltransferase | Acetyl-CoA-c0 + Acyl-CoA-c0 <-> CoA-c0 + 3-Oxoacyl-CoA-c0 | cytosol | 2.3.1.16 | NZ_KI912532_1_2268105_2269373 | -
(3S)-3-Hydroxyacyl-CoA:NAD+ oxidoreductase | NAD-c0 + (S)-3-Hydroxyacyl-CoA-c0 <-> H+-c0 + NADH-c0 + 3-Oxoacyl-CoA-c0 | cytosol | 1.1.1.35 | NZ_KI912532_1_2270363_2272231 | -
(3S)-3-Hydroxyacyl-CoA:NAD+ oxidoreductase | NAD-c0 + (Hydroxymethylphenyl)succinyl-CoA-c0 <-> H+-c0 + NADH-c0 + Benzoylsuccinyl-CoA | cytosol | 1.1.1.35 | NZ_KI912532_1_2270363_2272231 | -
(S)-3-hydroxyacyl-CoA:NAD+ oxidoreductase | H+-c0 + NADH-c0 + 3-Oxoadipyl-CoA-c0 -> NAD-c0 + (3S)-3-Hydroxyadipyl-CoA-c0 | cytosol | 1.1.1.35 | NZ_KI912532_1_2270363_2272231 | -
rxn07680 | NAD-c0 + 3-Hydroxy-OPC8-CoA <-> H+-c0 + NADH-c0 + 3-Oxo-OPC8-CoA | cytosol | 1.1.1.35 | NZ_KI912532_1_2270363_2272231 | -
rxn07681 | Acetyl-CoA-c0 + OPC6-CoA <-> CoA-c0 + 3-Oxo-OPC8-CoA | cytosol | 2.3.1.16 | NZ_KI912532_1_2268105_2269373 | -
Lauroyl-CoA:acetyl-CoA C-acyltransferase | Acetyl-CoA-c0 + Lauroyl-CoA-c0 <-> CoA-c0 + 3-Oxotetradecanoyl-CoA-c0 | cytosol | 2.3.1.16 | NZ_KI912532_1_2268105_2269373 | -
(S)-3-Hydroxytetradecanoyl-CoA:NAD+ oxidoreductase | H+-c0 + NADH-c0 + 3-Oxotetradecanoyl-CoA-c0 -> NAD-c0 + (S)-3-Hydroxytetradecanoyl-CoA-c0 | cytosol | 1.1.1.35 | NZ_KI912532_1_2270363_2272231 | -
rxn07684 | NAD-c0 + 3-Hydroxy-OPC6-CoA <-> H+-c0 + NADH-c0 + 3-Oxo-OPC6-CoA | cytosol | 1.1.1.35 | NZ_KI912532_1_2270363_2272231 | -
rxn07685 | Acetyl-CoA-c0 + OPC4-CoA <-> CoA-c0 + 3-Oxo-OPC6-CoA | cytosol | 2.3.1.16 | NZ_KI912532_1_2268105_2269373 | -
rxn07689 | Acetyl-CoA-c0 + (+)-7-Isojasmonic acid CoA <-> CoA-c0 + 3-Oxo-OPC4-CoA | cytosol | 2.3.1.16 | NZ_KI912532_1_2268105_2269373 | -
rxn07727 | Acetyl-CoA-c0 + (4Z,7Z,10Z,13Z,16Z,19Z)-Docosahexaenoyl-CoA <-> CoA-c0 + (6Z,9Z,12Z,15Z,18Z,21Z)-3-Oxotetracosahexa-6,9,12,15,18,21-enoyl-CoA | cytosol | 2.3.1.16 | NZ_KI912532_1_2268105_2269373 | -
rxn07743 | Acetyl-CoA-c0 + (4Z,7Z,10Z,13Z,16Z)-Docosapentaenoyl-CoA <-> CoA-c0 + (6Z,9Z,12Z,15Z,18Z)-3-Oxotetracosapenta-6,9,12,15,18-enoyl-CoA | cytosol | 2.3.1.16 | NZ_KI912532_1_2268105_2269373 | -
7-methyl-3-oxo-6-octenoyl-CoA:acetyl-CoA C-acyltransferase | CoA-c0 + 7-Methyl-3-oxo-6-octenoyl-CoA <-> Acetyl-CoA-c0 + 5-Methylhex-4-enoyl-CoA | cytosol | 2.3.1.16 | NZ_KI912532_1_2268105_2269373 | -
3-ketoacyl-CoA thiolase | CoA-c0 + 3-Oxostearoyl-CoA-c0 -> H+-c0 + Acetyl-CoA-c0 + Palmitoyl-CoA-c0 | cytosol | 2.3.1.16 | NZ_KI912532_1_2268105_2269373 | -
rxn07688 | NAD-c0 + 3-Hydroxy-OPC4-CoA <-> H+-c0 + NADH-c0 + 3-Oxo-OPC4-CoA | cytosol | 1.1.1.35 | NZ_KI912532_1_2270363_2272231 | -
3-hydroxy-5-methylhex-4-enoyl-CoA:NAD+ oxidoreductase | NAD-c0 + 3-Hydroxy-5-methylhex-4-enoyl-CoA <-> H+-c0 + NADH-c0 + 5-Methyl-3-oxo-4-hexenoyl-CoA | cytosol | 1.1.1.35 | NZ_KI912532_1_2270363_2272231 | -
Enoyl-CoA hydratase | H2O-c0 + H+-c0 + Methacrylyl-CoA-c0 <-> 3-Hydroxyisobutyryl-CoA | cytosol | 4.2.1.17 | NZ_KI912532_1_2270378_2272243 | -
Enoyl-CoA-hydratase-1 | H2O-c0 + H+-c0 + Tiglyl-CoA-c0 <-> 3-Hydroxy-2-methyl-butyryl-CoA | cytosol | 4.2.1.17 | NZ_KI912532_1_2270378_2272243 | -
3-Hydroxy-2-methylpropanoate:NAD+ oxidoreductase | NAD-c0 + (2R)-3-hydroxy-2-methylpropanoate <-> H+-c0 + NADH-c0 + (S)-Methylmalonate semialdehyde-c0 | cytosol | 1.1.1.35 | NZ_KI912532_1_2270363_2272231 | -
3-hydroxyacyl-CoA dehydrogenase (3-oxooctadecanoyl-CoA) | NAD-c0 + (S)-3-Hydroxyoctadecanoyl-CoA-c0 -> H+-c0 + NADH-c0 + 3-Oxostearoyl-CoA-c0 | cytosol | 1.1.1.35 | NZ_KI912532_1_2270363_2272231 | -
(3S)-3-Hydroxyacyl-CoA hydro-lyase | (S)-3-Hydroxyacyl-CoA-c0 <-> H2O-c0 + trans-2-Enoyl-CoA | cytosol | 4.2.1.17 | NZ_KI912532_1_2270378_2272243 | -
(3R)-3-Hydroxyacyl-CoA hydro-lyase | (R)-3-Hydroxyacyl-CoA <-> H2O-c0 + cis-2,3-Dehydroacyl-CoA | cytosol | 4.2.1.17 | NZ_KI912532_1_2270378_2272243 | -
rxn07679 | 3-Hydroxy-OPC8-CoA <-> H2O-c0 + trans-2-Enoyl-OPC8-CoA | cytosol | 4.2.1.17 | NZ_KI912532_1_2270378_2272243 | -
rxn07683 | 3-Hydroxy-OPC6-CoA <-> H2O-c0 + trans-2-Enoyl-OPC6-CoA | cytosol | 4.2.1.17 | NZ_KI912532_1_2270378_2272243 | -
rxn07687 | 3-Hydroxy-OPC4-CoA <-> H2O-c0 + trans-2-Enoyl-OPC4-CoA | cytosol | 4.2.1.17 | NZ_KI912532_1_2270378_2272243 | -
3-hydroxy-5-methylhex-4-enoyl-CoA hydro-lyase | H2O-c0 + (2E)-5-Methylhexa-2,4-dienoyl-CoA <-> 3-Hydroxy-5-methylhex-4-enoyl-CoA | cytosol | 4.2.1.17 | NZ_KI912532_1_2270378_2272243 | -
3-hydroxyacyl-CoA dehydratase (3-hydroxyoctadecanoyl-CoA) | (S)-3-Hydroxyoctadecanoyl-CoA-c0 <-> H2O-c0 + (2E)-Octadecenoyl-CoA-c0 | cytosol | 4.2.1.17 | NZ_KI912532_1_2270378_2272243 | -

Genes: NZ_KI912532_1_2268105_2269373, NZ_KI912532_1_2278586_2280244, NZ_KI912532_1_615450_613840, NZ_KI912532_1_2281221_2282990, NZ_KI912532_1_3351506_3349803, NZ_KI912532_1_613753_612047, NZ_KI912532_1_2270363_2272231, NZ_KI912532_1_2270378_2272243, NZ_KI912532_1_786541_787668, NZ_KI912532_1_225568_224972